One subsystem of SRR9220611.asm1 (Gibbons-Lab/2021_microbiome_course_data), a genome-scale metabolic model of an organism or community that the file does not name: 3 reactions and 1 gene.
The model file names no subsystems; reactions are grouped by the subsystem or pathway that their identifiers have in BiGG, VMH, KEGG or MetaCyc, so a group may be only a fragment of its pathway.

- 2-Aminoethylphosphonate + Pyruvate <-> L-Alanine + Phosphonoacetaldehyde + H+ in the cytosol. 2 aminoethylphosphonate pyruvate transaminase, no gene assigned.
- NADH + O2 + Phosphonoacetaldehyde <-> H2O + NAD+ + Phosphonoacetate in the cytosol. Phosphonoaldehyde dehydrogenase   NADH, no gene assigned.
- H2O + Phosphonoacetate -> Acetate + Phosphate in the cytosol. Phosphonoacetate hydrolase, encoded by k141_52_56.

Subsystem: Phosphonate and phosphinate metabolism